Pathway: Amino sugar and nucleotide sugar metabolism - Mycolicibacterium smegmatis INHR2
KEGG pathway msh00520
Organism: Mycolicibacterium smegmatis INHR2 (Prokaryotes > Bacteria > Actinomycetota > Mycolicibacterium)
Projected from a reference pathway through KEGG orthologs, so not all of it need apply to this organism.
Class: Metabolism > Glycan biosynthesis and metabolism

UDP-MurNAc biosynthesis, Fru-6P => UDP-MurNAc (module M00995, complete in this genome)
(1) D-Fructose 6-phosphate => D-Glucosamine 6-phosphate. L-Glutamine + D-Fructose 6-phosphate <=> L-Glutamate + D-Glucosamine 6-phosphate (R00768, EC 2.6.1.16). Catalysed by glutamine---fructose-6-phosphate transaminase (isomerizing): LI98_07835, LI98_29605, LI98_02350.
(2) D-Glucosamine 6-phosphate <=> alpha-D-Glucosamine 1-phosphate. alpha-D-Glucosamine 1-phosphate <=> D-Glucosamine 6-phosphate (R02060, EC 5.4.2.10). Catalysed by phosphoglucosamine mutase: LI98_07790.
(3) alpha-D-Glucosamine 1-phosphate => N-Acetyl-alpha-D-glucosamine 1-phosphate. Acetyl-CoA + alpha-D-Glucosamine 1-phosphate <=> CoA + N-Acetyl-alpha-D-glucosamine 1-phosphate (R05332, EC 2.3.1.157). Catalysed by bifunctional UDP-N-acetylglucosamine pyrophosphorylase / glucosamine-1-phosphate N-acetyltransferase: glmU (LI98_26825).
(4) N-Acetyl-alpha-D-glucosamine 1-phosphate => UDP-N-acetyl-alpha-D-glucosamine. UTP + N-Acetyl-alpha-D-glucosamine 1-phosphate <=> Diphosphate + UDP-N-acetyl-alpha-D-glucosamine (R00416, EC 2.7.7.23). Catalysed by bifunctional UDP-N-acetylglucosamine pyrophosphorylase / glucosamine-1-phosphate N-acetyltransferase: glmU.
(5) UDP-N-acetyl-alpha-D-glucosamine => UDP-N-acetyl-3-(1-carboxyvinyl)-D-glucosamine. Phosphoenolpyruvate + UDP-N-acetyl-alpha-D-glucosamine <=> UDP-N-acetyl-3-(1-carboxyvinyl)-D-glucosamine + Orthophosphate (R00660, EC 2.5.1.7). Catalysed by UDP-N-acetylglucosamine 1-carboxyvinyltransferase: LI98_24400.
(6) UDP-N-acetyl-3-(1-carboxyvinyl)-D-glucosamine => UDP-N-acetylmuramate. UDP-N-acetylmuramate + NAD+ <=> UDP-N-acetyl-3-(1-carboxyvinyl)-D-glucosamine + NADH + H+ (R03191, EC 1.3.1.98). Catalysed by UDP-N-acetylmuramate dehydrogenase: murB (LI98_04610). Alternatively: UDP-N-acetylmuramate + NADP+ <=> UDP-N-acetyl-3-(1-carboxyvinyl)-D-glucosamine + NADPH + H+ (R03192, EC 1.3.1.98). Catalysed by UDP-N-acetylmuramate dehydrogenase: murB.

UDP-Glc biosynthesis, Glc => UDP-Glc (module M00549, complete in this genome)
(1) alpha-D-Glucose => alpha-D-Glucose 6-phosphate. ATP + alpha-D-Glucose <=> ADP + alpha-D-Glucose 6-phosphate (R01786, EC 2.7.1.2). Catalysed by glucokinase: LI98_06795. Alternatively: Polyphosphate + alpha-D-Glucose <=> Polyphosphate + alpha-D-Glucose 6-phosphate (R02189, EC 2.7.1.63). Catalysed by polyphosphate glucokinase: LI98_13730.
(2) alpha-D-Glucose 6-phosphate <=> D-Glucose 1-phosphate. D-Glucose 1-phosphate <=> alpha-D-Glucose 6-phosphate (R00959, EC 5.4.2.2). Catalysed by phosphoglucomutase: LI98_10640.
(3) D-Glucose 1-phosphate <=> UDP-glucose. UTP + D-Glucose 1-phosphate <=> Diphosphate + UDP-glucose (R00289, EC 2.7.7.9). Catalysed by UTP--glucose-1-phosphate uridylyltransferase: LI98_27050.

GDP-Man biosynthesis, Fru-6P => GDP-Man (module M01000, complete in this genome)
(1) D-Fructose 6-phosphate <=> D-Mannose 6-phosphate. D-Mannose 6-phosphate <=> D-Fructose 6-phosphate (R00772, EC 5.3.1.8). Catalysed by mannose-6-phosphate isomerase: LI98_09155, LI98_06835.
(2) D-Mannose 6-phosphate <=> D-Mannose 1-phosphate (R01818, EC 5.4.2.8). Catalysed by phosphomannomutase: manB (LI98_09145), LI98_08465.
(3) D-Mannose 1-phosphate <=> GDP-mannose. GTP + D-Mannose 1-phosphate <=> Diphosphate + GDP-mannose (R00885, EC 2.7.7.13). Catalysed by mannose-1-phosphate guanylyltransferase: LI98_09110.

UDP-Galf biosynthesis, UDP-Glc => UDP-Galf (module M01004, complete in this genome)
(1) UDP-glucose <=> UDP-alpha-D-galactose (R00291, EC 5.1.3.2). Catalysed by UDP-glucose 4-epimerase: LI98_04695, LI98_29600, LI98_30385.
(2) UDP-alpha-D-galactose <=> UDP-alpha-D-galactofuranose (R00505, EC 5.4.99.9). Catalysed by UDP-galactopyranose mutase: LI98_31665.

Further reactions
1,6-Anhydro-N-acetyl-beta-muramate => N-Acetylmuramic acid 6-phosphate. ATP + 1,6-Anhydro-N-acetyl-beta-muramate + H2O <=> ADP + N-Acetylmuramic acid 6-phosphate (R12755, EC 2.7.1.170). Catalysed by anhydro-N-acetylmuramic acid kinase: LI98_00955.
UDP-glucose => UDP-glucuronate. UDP-glucose + H2O + 2 NAD+ <=> UDP-glucuronate + 2 NADH + 2 H+ (R00286, EC 1.1.1.22). Catalysed by UDPglucose 6-dehydrogenase: LI98_03375, LI98_29585.
alpha-D-Galactose => alpha-D-Galactose 1-phosphate. ATP + alpha-D-Galactose <=> ADP + alpha-D-Galactose 1-phosphate (R01092, EC 2.7.1.6). Catalysed by galactokinase: LI98_18365.
D-Glucosamine 6-phosphate => D-Fructose 6-phosphate. D-Glucosamine 6-phosphate + H2O <=> D-Fructose 6-phosphate + Ammonia (R00765, EC 3.5.99.6). Catalysed by glucosamine-6-phosphate deaminase: LI98_10555, LI98_02480.
N-Acetyl-D-glucosamine 6-phosphate => D-Glucosamine 6-phosphate. N-Acetyl-D-glucosamine 6-phosphate + H2O <=> D-Glucosamine 6-phosphate + Acetate (R02059, EC 3.5.1.25). Catalysed by N-acetylglucosamine-6-phosphate deacetylase: LI98_10560.
N-Acetyl-D-glucosamine => N-Acetyl-D-glucosamine 6-phosphate. Protein N(pi)-phospho-L-histidine + N-Acetyl-D-glucosamine <=> Protein histidine + N-Acetyl-D-glucosamine 6-phosphate (R05199, EC 2.7.1.193). Catalysed by sugar PTS system EIIA component: LI98_10550; N-acetylglucosamine PTS system EIICBA or EIICB component: LI98_10545.
Chitobiose => N-Acetyl-D-glucosamine. Chitobiose + H2O <=> 2 N-Acetyl-D-glucosamine (R00022, EC 3.2.1.52). Catalysed by beta-N-acetylhexosaminidase: LI98_01805.
N-Acetylmuramic acid 6-phosphate <=> N-Acetyl-D-glucosamine 6-phosphate. (R)-Lactate + N-Acetyl-D-glucosamine 6-phosphate <=> N-Acetylmuramic acid 6-phosphate + H2O (R08555, EC 4.2.1.126). Catalysed by N-acetylmuramic acid 6-phosphate etherase: LI98_00975.
N-Acetylmuramate => N-Acetylmuramic acid 6-phosphate. N-Acetylmuramate + Protein N(pi)-phospho-L-histidine <=> N-Acetylmuramic acid 6-phosphate + Protein histidine (R08559, EC 2.7.1.192). Catalysed by sugar PTS system EIIA component: LI98_10550.
alpha-D-Glucose 6-phosphate <=> beta-D-Fructose 6-phosphate (R02740, EC 5.3.1.9). Catalysed by glucose-6-phosphate isomerase: LI98_27395.
alpha-D-Glucose 6-phosphate <=> D-Fructose 6-phosphate (R13199, EC 5.3.1.9). Catalysed by glucose-6-phosphate isomerase: LI98_27395.
D-Glucose 1-phosphate <=> ADP-glucose. ATP + D-Glucose 1-phosphate <=> Diphosphate + ADP-glucose (R00948, EC 2.7.7.27). Catalysed by glucose-1-phosphate adenylyltransferase: LI98_25130.
D-Glucose 1-phosphate <=> CDP-glucose. CTP + D-Glucose 1-phosphate <=> Diphosphate + CDP-glucose (R00956, EC 2.7.7.33). Catalysed by glucose-1-phosphate cytidylyltransferase: LI98_29570.
UDP-L-arabinose <=> UDP-L-arabinofuranose (R09009, EC 5.4.99.9). Catalysed by UDP-galactopyranose mutase: LI98_31665.
GDP-mannose => GDP-D-mannuronate. GDP-mannose + H2O + 2 NAD+ <=> GDP-D-mannuronate + 2 NADH + 2 H+ (R00880, EC 1.1.1.132). Catalysed by GDP-mannose 6-dehydrogenase: LI98_29470.
D-Fructose => D-Fructose 6-phosphate. ATP + D-Fructose <=> ADP + D-Fructose 6-phosphate (R00760, EC 2.7.1.4). Catalysed by fructokinase: LI98_27590.
D-Glucose => alpha-D-Glucose 6-phosphate. Protein N(pi)-phospho-L-histidine + D-Glucose <=> Protein histidine + alpha-D-Glucose 6-phosphate (R02738, EC 2.7.1.199). Catalysed by sugar PTS system EIIA component: LI98_10550.

Other genes on the map
LI98_02355: UDP-glucose 6-dehydrogenase [K13015; EC 1.1.1.136]

Modules complete in this genome
UDP-Glc biosynthesis, Glc => UDP-Glc (M00549)
UDP-GlcNAc biosynthesis, prokaryotes, Fru-6P => UDP-GlcNAc (M00909)
UDP-MurNAc biosynthesis, Fru-6P => UDP-MurNAc (M00995)
UDP-Galf biosynthesis, UDP-Glc => UDP-Galf (M01004)
GDP-Man biosynthesis, Fru-6P => GDP-Man (M01000)
